KBase model GCF_000157895.3: beta-Alanine metabolism
Organism: Mycobacterium kansasii ATCC 12478
6 reactions and 48 genes.
The model file names no subsystems; reactions are grouped by the subsystem or pathway that their identifiers have in BiGG, VMH, KEGG or MetaCyc, so a group may be only a fragment of its pathway.

- NAD + CoA + 3-Oxopropanoate <-> NADH + CO2 + Acetyl-CoA in the cytosol. 3-Oxopropanoate:NAD+ oxidoreductase (decarboxylating, CoA-acetylating) (EC 1.2.1.18, 1.2.1.27), encoded by MKAN_RS19025.
- L-Alanine + 3-Oxopropanoate <-> Pyruvate + beta-Alanine in the cytosol. L-Alanine:3-oxopropanoate aminotransferase (EC 2.6.1.18), encoded by MKAN_RS19760.
- NADH + 2 H+ + beta-Alanine <-> H2O + NAD + 3-Aminopropanal in the cytosol. 3-aminopropanal:NAD+ oxidoreductase (EC 1.2.1.-, 1.2.1.19, 1.2.1.3), encoded by MKAN_RS05540 and MKAN_RS21800 and MKAN_RS15315 and MKAN_RS10745 and MKAN_RS09395 and MKAN_RS07300 and exaC and MKAN_RS13060 and MKAN_RS03080 and MKAN_RS03625 and MKAN_RS15885.
- ATP + beta-Alanine + Pantoate -> PPi + AMP + 2 H+ + PAN in the cytosol. (R)-Pantoate:beta-alanine ligase (AMP-forming) (EC 6.3.2.1), encoded by panC.
- 3-Hydroxypropanoyl-CoA <-> H2O + Acrylyl-CoA in the cytosol. 3-Hydroxypropionyl-CoA hydro-lyase (EC 4.2.1.116, 4.2.1.17), encoded by MKAN_RS18425 and MKAN_RS09870 and MKAN_RS07160 and MKAN_RS15880 and MKAN_RS13335 and MKAN_RS21740 and MKAN_RS15850 and MKAN_RS25935 and MKAN_RS23715 and MKAN_RS18625 and MKAN_RS27900 and MKAN_RS09555 and MKAN_RS08925 and MKAN_RS05805 and MKAN_RS07125 and MKAN_RS17340 and MKAN_RS27730 and MKAN_RS00005 and MKAN_RS16705 and MKAN_RS00670 and MKAN_RS22200 and MKAN_RS24355 and MKAN_RS09500 and MKAN_RS08670 and MKAN_RS11190 and MKAN_RS12835 and MKAN_RS13365 and MKAN_RS04120 and MKAN_RS00860 and MKAN_RS18615 and MKAN_RS11035 and MKAN_RS10450 and MKAN_RS19510.
- L-Aspartate + H+ -> CO2 + beta-Alanine in the cytosol. L-aspartate 1-carboxy-lyase (beta-alanine-forming) (EC 4.1.1.11, 4.1.1.15), encoded by panD.